One subsystem of v4.1.2 (Halion1/dFBA-Y.lipo), a genome-scale metabolic model of Yarrowia lipolytica: 18 reactions and 18 genes.

- 2 acetyl-CoA => acetoacetyl-CoA + coenzyme A in the cytoplasm. acetyl-CoA C-acetyltransferase (EC 2.3.1.9), encoded by YALI0B08536g or YALI0E11099g.
- 2 acetyl-CoA => acetoacetyl-CoA + coenzyme A in the mitochondrion. acetyl-CoA C-acetyltransferase (EC 2.3.1.9), encoded by YALI0B08536g or YALI0E11099g.
- acetaldehyde + H2O + NAD => acetate + 2 H+ + NADH in the mitochondrion. aldehyde dehydrogenase (acetylaldehyde, NAD) (EC 1.2.1.5), encoded by YALI0C03025g or YALI0D07942g or YALI0E00264g or YALI0F04444g. PMID 15256563. Reaction included due to orthology with S. cerevisiae gene, added by getModelFromHomology
- acetaldehyde + H2O + NADP(+) => acetate + 2 H+ + NADPH in the mitochondrion. aldehyde dehydrogenase (acetylaldehyde, NADP) (EC 1.2.1.5), encoded by YALI0C03025g or YALI0D07942g or YALI0E00264g or YALI0F04444g. PMID 15256563. Reaction included due to orthology with S. cerevisiae gene, added by getModelFromHomology
- H2O + indol-3-ylacetaldehyde + NAD => 2 H+ + indole-3-acetate + NADH in the mitochondrion. aldehyde dehydrogenase (indole-3-acetaldehyde, NAD) (EC 1.2.1.5), encoded by YALI0C03025g or YALI0D07942g or YALI0E00264g or YALI0F04444g. Reaction included due to orthology with S. cerevisiae gene, added by getModelFromHomology
- H2O + indol-3-ylacetaldehyde + NADP(+) => 2 H+ + indole-3-acetate + NADPH in the mitochondrion. aldehyde dehydrogenase (indole-3-acetaldehyde, NADP) (EC 1.2.1.5), encoded by YALI0C03025g or YALI0D07942g or YALI0E00264g or YALI0F04444g. PMID 9675847. Reaction included due to orthology with S. cerevisiae gene, added by getModelFromHomology
- 4-aminobutanal + H2O + NAD => gamma-aminobutyrate + 2 H+ + NADH in the mitochondrion. Aminobutyraldehyde dehydrogenase (EC 1.2.1.5), encoded by YALI0C03025g or YALI0D07942g or YALI0E00264g or YALI0F04444g.
- H+ + L-allysine + L-glutamate + NADPH => H2O + L-saccharopine + NADP(+) in the cytoplasm. saccharopine dehydrogenase (NADP, L-glutamate forming) (EC 1.5.1.10), encoded by YALI0D22891g. PMID 3123231. Reaction included due to orthology and bidirectional BLAST with S. cerevisiae gene, added by getModelFromHomology
- H2O + L-saccharopine + NAD => 2-oxoglutarate + H+ + L-lysine + NADH in the cytoplasm. saccharopine dehydrogenase (NAD, L-lysine forming) (EC 1.5.1.7), encoded by YALI0B15444g. PMID 3928261. Reaction included due to orthology and bidirectional BLAST with S. cerevisiae gene, added by getModelFromHomology
- acetaldehyde + H2O + NADP(+) => acetate + 2 H+ + NADPH in the cytoplasm. aldehyde dehydrogenase (acetaldehyde, NADP) (EC 1.2.1.4), encoded by YALI0C03025g or YALI0D07942g or YALI0E00264g or YALI0F04444g. PMID 15256563. Reaction included due to orthology with S. cerevisiae gene, added by getModelFromHomology
- H2O + indol-3-ylacetaldehyde + NADP(+) => 2 H+ + indole-3-acetate + NADPH in the cytoplasm. aldehyde dehydrogenase (indole-3-acetaldehyde, NADP) (EC 1.2.1.4), encoded by YALI0C03025g or YALI0D07942g or YALI0E00264g or YALI0F04444g. Reaction included due to orthology with S. cerevisiae gene, added by getModelFromHomology
- H2O + NADP(+) + succinic semialdehyde => 2 H+ + NADPH + succinate in the cytoplasm. succinate-semialdehyde dehydrogenase (NADP) (EC 1.2.1.16), encoded by YALI0F26191g. PMID 11031268. Reaction included due to bidirectional BLAST with S. cerevisiae gene, added by getModelFromHomology
- 2-oxoadipic acid + coenzyme A + NAD => carbon dioxide + NADH + glutaryl-CoA in the mitochondrion. 2-oxoadipate dehydrogenase (EC 1.3.8.6), encoded by YALI0F23749g. Manual curation from iYali4
- H2O + crotonoyl-CoA <=> (S)-3-hydroxybutanoyl-CoA in the mitochondrion. crotonyl-CoA hydratase (EC 4.2.1.17), encoded by YALI0B10406g. Manual curation from iYali4
- NAD + (S)-3-hydroxybutanoyl-CoA => acetoacetyl-CoA + H+ + NADH in the mitochondrion. (S)-3-Hydroxybutanoyl-CoA oxidoreductase (EC 1.1.1.35), encoded by YALI0C08811g. Manual curation from iYali4
- dihydrolipoamide + NAD => H+ + lipoamide + NADH in the mitochondrion. glycine-cleavage complex (lipoamide) (EC 1.2.4.2, 1.4.4.2, 1.8.1.4, 2.1.2.10, 2.3.1.61), encoded by YALI0E00242g and YALI0F02849g and YALI0D20768g and YALI0A09856g. Reaction included due to orthology and bidirectional BLAST with S. cerevisiae gene, added by getModelFromHomology, manual curated grRules
- 2-oxoglutarate + H+ + lipoamide => carbon dioxide + S(8)-succinyldihydrolipoamide in the mitochondrion. oxoglutarate dehydrogenase (lipoamide) (EC 1.2.4.2, 1.8.1.4, 2.3.1.61), encoded by YALI0E16929g and YALI0D20768g and YALI0E33517g. PMID 10224250. Reaction included due to bidirectional BLAST with S. cerevisiae gene, added by getModelFromHomology
- coenzyme A + S(8)-succinyldihydrolipoamide => dihydrolipoamide + succinyl-CoA in the mitochondrion. oxoglutarate dehydrogenase (dihydrolipoamide S-succinyltransferase) (EC 1.2.4.2, 1.8.1.4, 2.3.1.61), encoded by YALI0E16929g and YALI0D20768g and YALI0E33517g. PMID 2178788. Reaction included due to bidirectional BLAST with S. cerevisiae gene, added by getModelFromHomology

Genes: YALI0B08536g, YALI0E11099g, YALI0C03025g, YALI0D07942g, YALI0E00264g, YALI0F04444g, YALI0E00242g, YALI0F02849g, YALI0D20768g, YALI0A09856g, YALI0E16929g, YALI0E33517g, YALI0B15444g, YALI0D22891g, YALI0F26191g, YALI0F23749g, YALI0B10406g, YALI0C08811g

Subsystem: Lysine degradation